# Cardiolipin Biosynthesis CL(22:5(7Z,10Z,13Z,16Z,19Z)/14:0/14:0/18:2(9Z,12Z)) (SMP0229745)

Organism: Homo sapiens
Category: Metabolite Pathway / Metabolic

## Description
Cardiolipin (CL) is an important component of the inner mitochondrial membrane where it constitutes about 20% of the total lipid composition. It is essential for the optimal function of numerous enzymes that are involved in mitochondrial energy metabolism (Wikipedia). Cardiolipin biosynthesis occurs mainly in the mitochondria, but there also exists an alternative synthesis route for CDP-diacylglycerol that takes place in the endoplasmic reticulum. This second route may supplement this pathway. All membrane-localized enzymes are coloured dark green in the image. First, dihydroxyacetone phosphate (or glycerone phosphate) from glycolysis is used by the cytosolic enzyme glycerol-3-phosphate dehydrogenase [NAD(+)] to synthesize sn-glycerol 3-phosphate. Second, the mitochondrial outer membrane enzyme glycerol-3-phosphate acyltransferase esterifies an acyl-group to the sn-1 position of sn-glycerol 3-phosphate to form 1-acyl-sn-glycerol 3-phosphate (lysophosphatidic acid or LPA). Third, the enzyme 1-acyl-sn-glycerol-3-phosphate acyltransferase converts LPA into phosphatidic acid (PA or 1,2-diacyl-sn-glycerol 3-phosphate) by esterifying an acyl-group to the sn-2 position of the glycerol backbone. PA is then transferred to the inner mitochondrial membrane to continue cardiolipin synthesis. Fourth, magnesium-dependent phosphatidate cytidylyltransferase catalyzes the conversion of PA into CDP-diacylglycerol. Fifth, CDP-diacylglycerol--glycerol-3-phosphate 3-phosphatidyltransferase synthesizes phosphatidylglycerophosphate (PGP). Sixth, phosphatidylglycerophosphatase and protein-tyrosine phosphatase dephosphorylates PGP to form phosphatidylglycerol (PG). Last, cardiolipin synthase catalyzes the synthesis of cardiolipin by transferring a phosphatidyl group from a second CDP-diacylglycerol to PG. It requires a divalent metal cation cofactor.

## Reactions among these elements
1. Dihydroxyacetone phosphate + NADH => Glycerol 3-phosphate + NAD; catalysed by Glycerol-3-phosphate dehydrogenase [NAD(+)], cytoplasmic (GPD1)
2. Clupanodonoyl-CoA + Glycerol 3-phosphate => Coenzyme A + LysoPA(22:5(7Z,10Z,13Z,16Z,19Z)/0:0); catalysed by Glycerol-3-phosphate acyltransferase (GPAM)

## Proteins
Glycerol-3-phosphate dehydrogenase [NAD(+)], cytoplasmic (GPD1, P21695); 1-Acyl-sn-glycerol-3-phosphate acyltransferase epsilon (AGPAT5, Q9NUQ2); Phosphatidate cytidylyltransferase 2 (CDS2, O95674); CDP-diacylglycerol--glycerol-3-phosphate 3-phosphatidyltransferase, mitochondrial (PGS1, Q32NB8); Phosphatidylglycerophosphatase and protein-tyrosine phosphatase 1 (PTPMT1, Q8WUK0); Cardiolipin synthase (CRLS1, Q9UJA2); Glycerol-3-phosphate acyltransferase

## Genes in the diagram
GPAM

## Metabolites
CDP-DG(14:0/18:2(9Z,12Z)); Clupanodonoyl-CoA; Coenzyme A; Cytidine monophosphate; Cytidine triphosphate; Dihydroxyacetone phosphate; Glycerol 3-phosphate; Hydrogen Ion; LysoPA(22:5(7Z,10Z,13Z,16Z,19Z)/0:0); NAD; NADH; PA(22:5(7Z,10Z,13Z,16Z,19Z)/14:0); PG(16:0/16:0); Phosphate; Pyrophosphate; Tetradecanoyl-CoA ; Water

## References
PMID 16678169, PMID 21173190, PMID 22409430, PMID 18238778, PMID 24549054, PMID 7772607, PMID 14702039, PMID 17974005